One subsystem of GCA_900106755.1 (dienerlab/2026_strain_course), a genome-scale metabolic model of an organism or community that the file does not name: 5 reactions and 3 genes.

1. glutamine racemase, EC 5.1.1.10, 5.1.1.1
   L-Glutamine <=> D-Glutamine  (cytosol)
   Genes: FNNN01000001_1_110 or FNNN01000001_1_74 or FNNN01000013_1_87

2. serine racemase, EC 5.1.1.10, 5.1.1.1
   L-Serine <=> D-Serine  (cytosol)
   Genes: FNNN01000001_1_110 or FNNN01000001_1_74 or FNNN01000013_1_87

3. ornithine racemase, EC 5.1.1.10, 5.1.1.1
   Ornithine <=> D-Ornithine  (cytosol)
   Genes: FNNN01000001_1_110 or FNNN01000001_1_74 or FNNN01000013_1_87

4. 2-Amino-3-mercaptopropionic acid racemase, EC 5.1.1.10, 5.1.1.1
   L-Cysteine <=> D-Cysteine  (cytosol)
   Genes: FNNN01000001_1_110 or FNNN01000001_1_74 or FNNN01000013_1_87

5. amino-acid racemase, EC 5.1.1.10, 5.1.1.1
   L-Amino acid <=> D-Amino acid  (cytosol)
   Genes: FNNN01000001_1_110 or FNNN01000001_1_74 or FNNN01000013_1_87

Genes: FNNN01000001_1_110, FNNN01000001_1_74, FNNN01000013_1_87

Subsystem: PWY-8140